161879.0 (lanl/friendlyNets): mevalonate pathway III (archaea)
Organism: Corynebacterium kroppenstedtii
3 reactions.
The model file names no subsystems; reactions are grouped by the subsystem or pathway that their identifiers have in BiGG, VMH, KEGG or MetaCyc, so a group may be only a fragment of its pathway.

- ATP + Mevalonic acid → (3R)-5-hydroxy-3-methyl-3-(phosphonatooxy)pentanoate + ADP + H+ in the cytosol. rxn43975_c0 (EC 2.7.1.185), no gene assigned.
- ATP + (3R)-5-hydroxy-3-methyl-3-(phosphonatooxy)pentanoate → (3R)-3-methyl-3,5-bis(phosphonatooxy)pentanoate + ADP + H+ in the cytosol. (R)-mevalonate 3-phosphate 5-hosphotransferase (EC 2.7.1.186), no gene assigned.
- H+ + (3R)-3-methyl-3,5-bis(phosphonatooxy)pentanoate → Isopentenyl phosphate + Phosphate + CO2 in the cytosol. rxn41263_c0 (EC 4.1.1.110), no gene assigned.